One subsystem of Achromobacter xylosoxidans JMCD_G1433 (cristalzucsd/Achromobacter_xylosoxidans), a genome-scale metabolic model of Achromobacter xylosoxidans: 4 reactions and 4 genes.
The model file names no subsystems; reactions are grouped by the subsystem or pathway that their identifiers have in BiGG, VMH, KEGG or MetaCyc, so a group may be only a fragment of its pathway.

- 3-(4-Hydroxyphenyl)pyruvate + O2 → CO2 + Homogentisate in the cytoplasm. 4 Hydroxyphenylpyruvateoxygen oxidoreductase (EC 1.13.11.27), encoded by fig|222.467.peg.5832.
- O2 + Homogentisate → H+ + 4 Maleylacetoacetate in the cytoplasm. Homogentisateoxygen 1 2 oxidoreductase decyclizing (EC 1.13.11.5), encoded by fig|222.467.peg.3834 or fig|222.467.peg.3834.
- 4 Maleylacetoacetate → 4 Fumarylacetoacetate in the cytoplasm. Maleylacetoacetate isomerase (EC 5.2.1.2), encoded by fig|222.467.peg.6833.
- H2O + 4 Fumarylacetoacetate → H+ + Acetoacetate + Fumarate in the cytoplasm. Fumarylacetoacetase (EC 3.7.1.2), encoded by fig|222.467.peg.3835.

Genes: fig|222.467.peg.5832, fig|222.467.peg.3834, fig|222.467.peg.6833, fig|222.467.peg.3835

Subsystem: Tyrosine metabolism